Dioxin degradation in Pseudomonas putida (strain BIRD-1)
Subsystem of Path2Models BMID000000142402, a genome-scale metabolic model of Pseudomonas putida (strain BIRD-1). It holds 1 reaction and 1 gene.
The model assigns no subsystems; reactions are grouped by the KEGG pathway of their KEGG reaction, so a group may be only a fragment of its pathway. Arrows are two-way because the pipeline did not curate directions.

1. R03966 (MNXR59574_i), EC 5.3.2.-, 5.3.2.6
   (3E)-2-oxohex-3-enedioate ⇌ (3E)-2-oxohex-3-enedioate  (intracellular)
   Genes: PPUBIRD1_3180